One subsystem of AGORA 1.03 Granulicatella adiacens ATCC 49175, a genome-scale metabolic model of Granulicatella adiacens ATCC 49175: 9 reactions and 9 genes.

- N(2)-acetyl-L-ornithine + Carbamoyl phosphate -> N-Acetyl-L-citrulline + phosphate in the cytosol. N-acetylornithine carbamoyltransferase, encoded by g.2710.peg.1681.
- 2-Oxoglutarate + erythro-4-hydroxy-L-glutamate(1-) -> 4-hydroxy-2-oxoglutarate(2-) + L-glutamate(1-) in the cytosol. L-Erythro-4-Hydroxyglutamate:2-Oxoglutarate Aminotransferase (EC 2.6.1.23), encoded by g.2710.peg.1795 or g.2710.peg.1769 or g.2710.peg.727.
- 4-hydroxy-2-oxoglutarate(2-) <-> glyoxylate + pyruvate in the cytosol. 2-dehydro-3-deoxy-phosphogluconate aldolase (EC 4.1.3.16, 4.1.3.42), encoded by ((g.2710.peg.674 or g.2710.peg.883) and (g.2710.peg.674 or g.2710.peg.883)) or (g.2710.peg.883 or g.2710.peg.674).
- gamma-glutamyl-gamma-butyraldehyde + H2O + NADP+ <-> gamma-glutamyl-gamma aminobutyric acid + 2 H+ + NADPH in the cytosol. gamma-glutamyl-gamma aminobutyric acid dehydrogenase (EC 1.2.1.-), encoded by g.2710.peg.782.
- gamma-glutamyl-gamma-butyraldehyde + H2O + NAD+ <-> gamma-glutamyl-gamma aminobutyric acid + 2 H+ + NADH in the cytosol. Gamma-glutamyl-gamma aminobutyric acid dehydrogenase, NAD, encoded by g.2710.peg.782.
- 5-Methylthioadenosine + H2O -> 5-Methylthio-D-ribose + Adenine in the cytosol. methylthioadenosine nucleosidase (EC 3.2.2.16, 3.2.2.9), encoded by (g.2710.peg.1256 or g.2710.peg.1767) and (g.2710.peg.1256 or g.2710.peg.1767).
- Ornithine + Succinate -> H2O + N2-Succinyl-L-ornithine in the cytosol. putative succinylornthine synthesis (hypothetical reaction), no gene assigned.
- Carbamoyl phosphate + N2-Succinyl-L-ornithine -> phosphate + N-succinyl-L-citrulline in the cytosol. N-succinyl-L-ornithine transcarbamylase, no gene assigned.
- H2O + N-succinyl-L-citrulline -> L-citrulline + H+ + Succinate in the cytosol. N-succinyl-L-citrulline desuccinylase (spontaneous), no gene assigned.

Genes: g.2710.peg.1681, g.2710.peg.674, g.2710.peg.883, g.2710.peg.1795, g.2710.peg.1769, g.2710.peg.727, g.2710.peg.782, g.2710.peg.1256, g.2710.peg.1767

Subsystem: Arginine and proline metabolism